Folate metabolism in Streptococcus pneumoniae 2061617
Subsystem of AGORA2 Streptococcus pneumoniae 2061617, a genome-scale metabolic model of Streptococcus pneumoniae 2061617, version 2.01. It holds 23 reactions and 17 genes.

1. 4-amino-4-deoxychorismate synthase (ADCS), EC 2.6.1.85
   chorismate + L-glutamine -> 4-amino-4-deoxychorismate + L-glutamate  (cytosol)
   Genes: 914130.3.1740_21.peg or 914130.3.677_22.peg
   MetaNetX MNXR30623

2. 4-aminobenzoate synthase (ADCL), EC 4.1.3.38
   4-amino-4-deoxychorismate -> 4-Aminobenzoate + H+ + Pyruvate  (cytosol)
   Genes: 914130.3.677_22.peg
   MetaNetX MNXR467

3. dihydropteroate synthase (DHPS), EC 2.5.1.15
   2-Amino-4-hydroxy-6-hydroxymethyl-7,8-dihydropteridine + 4-Aminobenzoate -> Dihydropteroate + H2O  (cytosol)
   Genes: AMCSP02_RS04920
   MetaNetX MNXR1587

4. dihydrofolate synthase (DHFS), EC 6.3.2.12
   ATP + Dihydropteroate + L-glutamate -> ADP + 7,8-Dihydrofolate + H+ + phosphate  (cytosol)
   Genes: 914130.3.250_11_19.peg or 914130.3.342_11_19.peg
   MetaNetX MNXR32670

5. dihydrofolate reductase (DHFOR2), EC 1.5.1.3
   7,8-Dihydrofolate + NADP+ <-> Folate + NADPH  (cytosol)
   Genes: AMCSP02_RS10330
   MetaNetX MNXR2269

6. Dihydrofolate Reductase (DHFR), EC 1.5.1.3
   7,8-Dihydrofolate + H+ + NADPH <-> NADP+ + 5,6,7,8-Tetrahydrofolate  (cytosol)
   Genes: 914130.3.1485_12.peg
   Rhea 15012; KEGG R00939; MetaNetX MNXR97401

7. TetrahydrofolateL-glutamate gamma-ligase (ADP-forming) (FPGS_tm), EC 6.3.2.17
   ATP + L-glutamate + 5,6,7,8-Tetrahydrofolate -> ADP + H+ + phosphate + Tetrahydrofolyl-[Glu](2)  (cytosol)
   Genes: 914130.3.250_11_19.peg or 914130.3.342_11_19.peg
   MetaNetX MNXR82872

8. Formate-Tetrahydrofolate Ligase (FTHFL), EC 6.3.2.17
   ATP + Formate + 5,6,7,8-Tetrahydrofolate -> 10-Formyltetrahydrofolate + ADP + phosphate  (cytosol)
   Genes: AMCSP02_RS09015
   MetaNetX MNXR2319

9. Folylpolyglutamate Synthetase (10Fthf) (FPGS7), EC 6.3.2.17
   10-Formyltetrahydrofolate + ATP + 4 L-glutamate -> 10-formyltetrahydrofolate-[Glu](5) + ADP + 3 H2O + H+ + phosphate  (cytosol)
   Genes: (AMCSP02_RS04925 or AMCSP02_RS04470) and (AMCSP02_RS04925 or AMCSP02_RS04470)
   MetaNetX MNXR81305

10. Methenyltetrahydrofolate Cyclohydrolase (MTHFC), EC 3.5.4.9
   H2O + 5,10-Methenyltetrahydrofolate <-> 10-Formyltetrahydrofolate + H+  (cytosol)
   Genes: AMCSP02_RS09015 or (AMCSP02_RS07140 and AMCSP02_RS07140)
   Rhea 23703; KEGG R01655; MetaNetX MNXR101748

11. dihydropteroate synthase (FOLD3), EC 2.5.1.15
   2-Amino-4-hydroxy-6-hydroxymethyl-7,8-dihydropteridine diphosphate + 4-Aminobenzoate -> Dihydropteroate + Diphosphate  (cytosol)
   Genes: 914130.3.341.peg
   MetaNetX MNXR69004

12. Meso-diaminopimelate D-dehydrogenase (DAPMDH), EC 1.4.1.16
   meso-2,6-Diaminoheptanedioate + H2O + NADP+ <-> H+ + L-2-Amino-6-oxopimelate + NADPH + Ammonium  (cytosol)
   Genes: 914130.3.1905.peg
   MetaNetX MNXR93769

13. Dihydroneopterin triphosphate pyrophosphatase (DNTPPA), EC 3.6.1.-
   7,8-dihydroneopterin 3-triphosphate(4-) + H2O -> Dihydroneopterin monophosphate + H+ + Diphosphate  (cytosol)
   MetaNetX MNXR1717

14. Dihydroneopterin monophosphate dephosphorylase (DNMPPA), EC 3.6.1.-
   Dihydroneopterin monophosphate + H2O -> Dihydroneopterin + phosphate  (cytosol)
   MetaNetX MNXR1716

15. dihydroneopterin aldolase (DHNPA), EC 4.1.2.25
   Dihydroneopterin -> 2-Amino-4-hydroxy-6-hydroxymethyl-7,8-dihydropteridine + glycolaldehyde  (cytosol)
   Genes: 914130.3.344_7.peg
   MetaNetX MNXR1567

16. 2-amino-4-hydroxy-6-hydroxymethyldihydropteridine diphosphokinase (HPPK), EC 2.7.6.3
   2-Amino-4-hydroxy-6-hydroxymethyl-7,8-dihydropteridine + ATP -> 2-Amino-4-hydroxy-6-hydroxymethyl-7,8-dihydropteridine diphosphate + AMP + H+  (cytosol)
   Genes: 914130.3.344_7.peg
   MetaNetX MNXR55638

17. 5-Formethyltetrahydrofolate Cyclo-Ligase (FTHFCL), EC 6.3.3.2
   5-formyltetrahydrofolate(2-) + ATP -> ADP + 5,10-Methenyltetrahydrofolate + phosphate  (cytosol)
   Genes: AMCSP02_RS12690
   Rhea 10491; KEGG R02301; MetaNetX MNXR99668

18. Methylenetetrahydrofolate Dehydrogenase (NADP) (MTHFD), EC 1.5.1.5
   5,10-Methylenetetrahydrofolate + NADP+ <-> 5,10-Methenyltetrahydrofolate + NADPH  (cytosol)
   Genes: AMCSP02_RS07140 and AMCSP02_RS07140
   Rhea 22815; KEGG R01220; MetaNetX MNXR101749

19. methylenetetrahydrofolate reductase NADPH2 (METFR), EC 1.5.1.20
   5-Methyltetrahydrofolate + NADP+ <-> 2 H+ + 5,10-Methylenetetrahydrofolate + NADPH  (cytosol)
   Genes: AMCSP02_RS06145
   MetaNetX MNXR3645

20. GTP 7, 8-8, 9-Dihydrolase (r0120), EC 3.5.4.16
   GTP + H2O -> Formamidopyrimidine nucleoside triphosphate  (cytosol)
   Genes: AMCSP02_RS04930
   MetaNetX MNXR2834

21. Formamidopyrimidine Nucleoside Triphosphate 7, 8-8, 9-Dihydrolase (r0775), EC 3.5.4.16
   Formamidopyrimidine nucleoside triphosphate + H2O -> 2,5-Diaminopyrimidine nucleoside triphosphate + Formate + H+  (cytosol)
   Genes: AMCSP02_RS04930
   MetaNetX MNXR85297

22. GTP 7, 8-8, 9-Dihydrolase (r0777), EC 3.5.4.16
   2,5-Diaminopyrimidine nucleoside triphosphate -> 2,5-Diamino-6-(5-triphosphoryl-3,4-trihydroxy-2-oxopentyl)- amino-4-oxopyrimidine  (cytosol)
   Genes: AMCSP02_RS04930
   MetaNetX MNXR74388

23. 2-Amino-4-Hydroxy-6- (Erythro-1, 2, 3-Trihydroxypropyl) Dihydropteridine Triphosphate 7, 8-8, 9-Dihydrolase (r0708), EC 3.5.4.16
   7,8-dihydroneopterin 3-triphosphate(4-) + H2O -> 2,5-Diamino-6-(5-triphosphoryl-3,4-trihydroxy-2-oxopentyl)- amino-4-oxopyrimidine  (cytosol)
   Genes: AMCSP02_RS04930
   MetaNetX MNXR74304